Generated by homology with MetaCyc database (JunGeng/Microbiota-D3): toxoflavin biosynthesis
Organism: Veillonella parvula DSM 2008
3 reactions and 2 genes.

1. GTP cyclohydrolase II (GTP-CYCLOHYDRO-II-RXN), EC 3.5.4.25
   GTP + 3 H2O → 2,5-diamino-6-(5-phospho-D-ribosylamino)pyrimidin-4(3H)-one + formate + diphosphate + 2 H+  (system)
   Genes: CKV63_RS04850 [WP_012864387.1]

2. diaminohydroxyphosphoribosylaminopyrimidine deaminase (RIBOFLAVINSYNDEAM-RXN), EC 3.5.4.26
   2,5-diamino-6-(5-phospho-D-ribosylamino)pyrimidin-4(3H)-one + H+ + H2O → ammonium + 5-amino-6-(5-phospho-D-ribosylamino)uracil  (system)
   Genes: ribD [WP_012864389.1]

3. 5-amino-6-(5-phosphoribosylamino)uracil reductase (RIBOFLAVINSYNREDUC-RXN), EC 1.1.1.193
   5-amino-6-(5-phospho-D-ribosylamino)uracil + NADPH + H+ → 5-amino-6-(5-phospho-D-ribitylamino)uracil + NADP+  (system)
   Genes: ribD [WP_012864389.1]